Path2Models BMID000000141503: Atrazine degradation
Organism: Methanococcoides burtonii (strain DSM 6242)
1 reaction and 1 gene.
The model assigns no subsystems; reactions are grouped by the KEGG pathway of their KEGG reaction, so a group may be only a fragment of its pathway. Arrows are two-way because the pipeline did not curate directions.

1. R05572, EC 3.8.1.-
   H2O + deisopropylatrazine <-> H(+) + Cl(-) + 4-amino-6-(ethylamino)-1,3,5-triazin-2-ol  (intracellular)
   Genes: MetaCyc_GHBZ_1205_MONOMER
   KEGG R05572